Pathway: Arginine biosynthesis - Paraburkholderia sp. 22B1P
KEGG pathway pazz00220
Organism: Paraburkholderia sp. 22B1P (Prokaryotes > Bacteria > Betaproteobacteria > Paraburkholderia)
Projected from a reference pathway through KEGG orthologs, so not all of it need apply to this organism.
Only part of this genome's gene assignments is listed here.
Class: Metabolism > Amino acid metabolism

[Ornithine biosynthesis, glutamate => ornithine (module M00028, complete in this genome)]
(1) L-Glutamate => N-Acetyl-L-glutamate. Acetyl-CoA + L-Glutamate <=> CoA + N-Acetyl-L-glutamate (R00259, EC 2.3.1.1). Catalysed by glutamate N-acetyltransferase / amino-acid N-acetyltransferase: argJ (PBP221_28450); amino-acid N-acetyltransferase: argA (PBP221_11120).
(2) N-Acetyl-L-glutamate => N-Acetyl-L-glutamate 5-phosphate. ATP + N-Acetyl-L-glutamate <=> ADP + N-Acetyl-L-glutamate 5-phosphate (R02649, EC 2.7.2.8). Catalysed by acetylglutamate kinase: argB (PBP221_00580).
(3) N-Acetyl-L-glutamate 5-phosphate => N-Acetyl-L-glutamate 5-semialdehyde. N-Acetyl-L-glutamate 5-semialdehyde + Orthophosphate + NADP+ <=> N-Acetyl-L-glutamate 5-phosphate + NADPH + H+ (R03443, EC 1.2.1.38). Catalysed by N-acetyl-gamma-glutamyl-phosphate reductase: argC (PBP221_30640), argC (PBP221_66990).
(4) N-Acetyl-L-glutamate 5-semialdehyde => N-Acetylornithine. N-Acetylornithine + 2-Oxoglutarate <=> N-Acetyl-L-glutamate 5-semialdehyde + L-Glutamate (R02283, EC 2.6.1.11). Catalysed by acetylornithine/N-succinyldiaminopimelate aminotransferase: PBP221_06400.
(5) N-Acetylornithine => L-Ornithine. N-Acetylornithine + H2O <=> Acetate + L-Ornithine (R00669, EC 3.5.1.16). Catalysed by acetylornithine deacetylase: argE (PBP221_17660), argE (PBP221_65440). Alternatively: N-Acetylornithine + L-Glutamate <=> L-Ornithine + N-Acetyl-L-glutamate (R02282, EC 2.3.1.35). Catalysed by glutamate N-acetyltransferase / amino-acid N-acetyltransferase: argJ.

[Arginine biosynthesis, ornithine => arginine (module M00844, complete in this genome)]
(1) Carbamoyl phosphate + L-Ornithine => L-Citrulline. Carbamoyl phosphate + L-Ornithine <=> Orthophosphate + L-Citrulline (R01398, EC 2.1.3.3). Catalysed by ornithine carbamoyltransferase: argF (PBP221_05540), PBP221_48950.
(2) L-Citrulline + L-Aspartate => N-(L-Arginino)succinate. ATP + L-Citrulline + L-Aspartate <=> AMP + Diphosphate + N-(L-Arginino)succinate (R01954, EC 6.3.4.5). Catalysed by argininosuccinate synthase: argG (PBP221_44850).
(3) N-(L-Arginino)succinate => L-Arginine + Fumarate. N-(L-Arginino)succinate <=> Fumarate + L-Arginine (R01086, EC 4.3.2.1). Catalysed by argininosuccinate lyase: argH (PBP221_24020).

[Ornithine-ammonia cycle (module M00978, partly present)]
(1) Ammonia => L-Glutamine. ATP + L-Glutamate + Ammonia <=> ADP + Orthophosphate + L-Glutamine (R00253, EC 6.3.1.2). Catalysed by glutamine synthetase: glnA (PBP221_11190), PBP221_37770, PBP221_50600.
(2) L-Glutamine => Carbamoyl phosphate. 2 ATP + L-Glutamine + HCO3- + H2O <=> 2 ADP + Orthophosphate + L-Glutamate + Carbamoyl phosphate (R00575, EC 6.3.5.5). Catalysed by carbamoyl-phosphate synthase large subunit: carB (PBP221_09400); carbamoyl-phosphate synthase small subunit: carA (PBP221_09390).
(3) Carbamoyl phosphate => L-Citrulline. Reaction R01398 (argF, PBP221_48950), as in step 1 of module M00844.
(4) L-Citrulline => N-(L-Arginino)succinate. Reaction R01954 (argG), as in step 2 of module M00844.
(5) N-(L-Arginino)succinate => L-Arginine. Reaction R01086 (argH), as in step 3 of module M00844.
(6) L-Arginine => CO2 + Ammonia. Reaction R13308.

[Further reactions]
N-Acetyl-L-citrulline => L-Citrulline. N-Acetyl-L-citrulline + H2O <=> Acetate + L-Citrulline (R09107, EC 3.5.1.16). Catalysed by acetylornithine deacetylase: argE.
L-Glutamate <=> Ammonia. L-Glutamate + NAD+ + H2O <=> 2-Oxoglutarate + Ammonia + NADH + H+ (R00243, EC 1.4.1.2, 1.4.1.3). Catalysed by glutamate dehydrogenase (NAD(P)+): PBP221_27570; glutamate dehydrogenase: PBP221_51430.
Ammonia <=> Carbamoyl phosphate. ATP + Ammonia + HCO3- <=> ADP + Carbamoyl phosphate + H2O (R00150, EC 2.7.2.2). Catalysed by carbamate kinase: arcC (PBP221_48940).
L-Glutamate <=> Ammonia. L-Glutamate + NADP+ + H2O <=> 2-Oxoglutarate + Ammonia + NADPH + H+ (R00248, EC 1.4.1.3). Catalysed by glutamate dehydrogenase (NAD(P)+): PBP221_27570.
L-Arginine <=> L-Citrulline. L-Arginine + H2O <=> L-Citrulline + Ammonia (R00552, EC 3.5.3.6). Catalysed by arginine deiminase: arcA (PBP221_48960).
L-Glutamine => Ammonia. L-Glutamine + H2O <=> L-Glutamate + Ammonia (R00256, EC 3.5.1.2, 3.5.1.38, 6.3.5.5). Catalysed by glutaminase: PBP221_68460; carbamoyl-phosphate synthase large subunit: carB; carbamoyl-phosphate synthase small subunit: carA; glutamin-(asparagin-)ase: PBP221_70920.
Urea <=> Urea-1-carboxylate. ATP + Urea + HCO3- <=> ADP + Orthophosphate + Urea-1-carboxylate (R00774, EC 6.3.4.6). Catalysed by urea/guanidine carboxylase: uca (PBP221_55360).
Urea-1-carboxylate => CO2. Urea-1-carboxylate + H2O <=> 2 CO2 + 2 Ammonia (R00005, EC 3.5.1.54). Catalysed by allophanate hydrolase: atzF (PBP221_55370).
Urea => Ammonia + HCO3-. Urea + 2 H2O <=> HCO3- + 2 Ammonia (R13420, EC 3.5.1.5). Catalysed by urease subunit alpha: ureC (PBP221_24780); urease subunit beta: PBP221_24770; urease subunit gamma: ureA (PBP221_24760).
2-Oxoglutarate => L-Glutamate. L-Alanine + 2-Oxoglutarate <=> Pyruvate + L-Glutamate (R00258, EC 2.6.1.2). Catalysed by alanine-synthesizing transaminase: PBP221_18340.

[Modules complete in this genome]
Ornithine biosynthesis, glutamate => ornithine (M00028)
Arginine biosynthesis, ornithine => arginine (M00844)
